Pathway: Lipopolysaccharide biosynthesis - Buchnera aphidicola TLW03 (Acyrthosiphon pisum)
KEGG pathway bup00540
Organism: Buchnera aphidicola TLW03 (Acyrthosiphon pisum) (Prokaryotes > Bacteria > Enterobacteria > Buchnera)
Derived from the reference map by orthology, which does not show that the pathway is active here.
Class: Metabolism > Glycan biosynthesis and metabolism

[Reactions]
  Sedoheptulose 7-phosphate <=> D-glycero-beta-D-manno-Heptose 7-phosphate (R05645, EC 5.3.1.28). Catalysed by D-sedoheptulose 7-phosphate isomerase: gmhA (CWQ_01335).
  Sedoheptulose 7-phosphate <=> D-glycero-alpha-D-manno-Heptose 7-phosphate (R09769, EC 5.3.1.28). Catalysed by D-sedoheptulose 7-phosphate isomerase: gmhA.
